P. pastoris model iMT1026 v3 (Ampholyt/ppa-yli-comparison): Sphingolipid Metabolism
Organism: Komagataella phaffii GS115
69 reactions and 16 genes.

reaction | equation | compartment | EC | gene rule | PMID
CERASE116: Ceramidase (cer1_16) | H2O + Ceramide-1 (Sphinganine:n-C16:0) => Hexadecanoate + Sphinganine | cytosol | 3.5.1.23 | PAS_chr2-2_0252 or PAS_c034_0025 | -
CERS124: Ceramide-1 synthase (24C) | Sphinganine + Tetracosanoyl-CoA => H+ + CoA + Ceramide-1 (Sphinganine:n-C24:0) | cytosol | 2.3.1.24 | PAS_chr1-1_0358 or PAS_chr2-2_0193 | -
CERASE124: Ceramidase (cer1_24) | H2O + Ceramide-1 (Sphinganine:n-C24:0) => Sphinganine + tetracosanoate | cytosol | 3.5.1.23 | PAS_chr2-2_0252 or PAS_c034_0025 | -
CERS126: Ceramide-1 synthase (26C) | Sphinganine + Hexacosanoyl-CoA => H+ + CoA + Ceramide-1 (Sphinganine:n-C26:0) | cytosol | 2.3.1.24 | PAS_chr1-1_0358 or PAS_chr2-2_0193 | -
CERASE126: Ceramidase (cer1_26) | H2O + Ceramide-1 (Sphinganine:n-C26:0) => Sphinganine + hexacosanoate | cytosol | 3.5.1.23 | PAS_chr2-2_0252 or PAS_c034_0025 | -
PSPHS: Phytosphingosine synthesis | H+ + Oxygen + NADPH + Sphinganine => H2O + NADP + Phytosphingosine | cytosol | 1.14.13.169 | PAS_chr3_0425 | -
CERS224: Ceramide-2 synthase (24C) | Tetracosanoyl-CoA + Phytosphingosine => H+ + CoA + Phytoceramide(C18:C24) | cytosol | 2.3.1.24 | PAS_chr1-1_0358 or PAS_chr2-2_0193 | -
CERS324: Ceramide-3 synthase (24C) | H+ + Oxygen + NADPH + Phytoceramide(C18:C24) => H2O + NADP + Ceramide-3 (Phytosphingosine:n-C24:0OH) | cytosol | - | PAS_chr3_0535 | -
IPCS324_PP: Inositol phosphorylceramide synthase (ceramide-3, 24C), yeast-specific | phosphatidyl-1D-myo-inositol, yeast-specific + Ceramide-3 (Phytosphingosine:n-C24:0OH) => 1,2-Diacylglycerol, yeast-specific + Inositol phosphorylceramide, ceramide-3 (24C), yeast-specific | cytosol | - | PAS_chr2-2_0330 | -
IPC324PLC_PP: inositol phosphorylceramide, ceramide-3 (24C) phospholipase C | H2O + Inositol phosphorylceramide, ceramide-3 (24C), yeast-specific => H+ + 1D-myo-Inositol 1-phosphate + Ceramide-3 (Phytosphingosine:n-C24:0OH) | cytosol | - | PAS_chr4_0866 | -
IPCS224_PP: Inositol phosphorylceramide synthase (ceramide-2, 24C), yeast-specific | phosphatidyl-1D-myo-inositol, yeast-specific + Phytoceramide(C18:C24) => 1,2-Diacylglycerol, yeast-specific + Inositol phosphorylceramide, ceramide-2 (24C), yeast-specific | cytosol | - | PAS_chr2-2_0330 | -
IPC224PLC_PP: inositol phosphorylceramide, ceramide-2 (24C) phospholipase C | H2O + Inositol phosphorylceramide, ceramide-2 (24C), yeast-specific => H+ + 1D-myo-Inositol 1-phosphate + Phytoceramide(C18:C24) | cytosol | - | PAS_chr4_0866 | -
CERASE224: Ceramidase (cer2_24) | H2O + Phytoceramide(C18:C24) => tetracosanoate + Phytosphingosine | cytosol | 3.5.1.23 | PAS_chr2-2_0252 or PAS_c034_0025 | -
CERS226: Ceramide-2 synthase (26C) | Hexacosanoyl-CoA + Phytosphingosine => H+ + CoA + Phytoceramide(C18:C26) | cytosol | 2.3.1.24 | PAS_chr1-1_0358 or PAS_chr2-2_0193 | -
CERS326: Ceramide-3 synthase (26C) | H+ + Oxygen + NADPH + Phytoceramide(C18:C26) => H2O + NADP + Ceramide-3 (Phytosphingosine:n-C26:0OH) | cytosol | - | PAS_chr3_0535 | -
IPCS326_PP: Inositol phosphorylceramide synthase (ceramide-3, 26C), yeast-specific | phosphatidyl-1D-myo-inositol, yeast-specific + Ceramide-3 (Phytosphingosine:n-C26:0OH) => 1,2-Diacylglycerol, yeast-specific + Inositol phosphorylceramide, ceramide-3 (26C), yeast-specific | cytosol | - | PAS_chr2-2_0330 | -
IPC326PLC_PP: inositol phosphorylceramide, ceramide-3 (26C) phospholipase C | H2O + Inositol phosphorylceramide, ceramide-3 (26C), yeast-specific => H+ + 1D-myo-Inositol 1-phosphate + Ceramide-3 (Phytosphingosine:n-C26:0OH) | cytosol | - | PAS_chr4_0866 | -
IPCS226_PP: Inositol phosphoryceramide synthase (ceramide-2, 26C), yeast-specific | phosphatidyl-1D-myo-inositol, yeast-specific + Phytoceramide(C18:C26) => 1,2-Diacylglycerol, yeast-specific + Inositol phosphorylceramide, ceramide-2 (26C), yeast-specific | cytosol | - | PAS_chr2-2_0330 | -
IPC226PLC_PP: inositol phosphorylceramide, ceramide-2 (26C) phospholipase C | H2O + Inositol phosphorylceramide, ceramide-2 (26C), yeast-specific => H+ + 1D-myo-Inositol 1-phosphate + Phytoceramide(C18:C26) | cytosol | - | PAS_chr4_0866 | -
CERASE226: Ceramidase (cer2_26) | H2O + Phytoceramide(C18:C26) => hexacosanoate + Phytosphingosine | cytosol | 3.5.1.23 | PAS_chr2-2_0252 or PAS_c034_0025 | -
SLCBK2: sphingolipid long chain base kinase (phytosphingosine) | ATP + Phytosphingosine => H+ + ADP + Phytosphingosine 1-phosphate | cytosol | 2.7.1.91 | PAS_chr3_0399 | -
PSPHPL: phytosphingosine phosphate lyase | Phytosphingosine 1-phosphate => Ethanolamine phosphate + 2-Hydroxy-hexadecanal | cytosol | 4.1.2.27 | PAS_chr4_0598 | -
SLCBK1: sphingolipid long chain base kinase (sphinganine) | ATP + Sphinganine => H+ + ADP + Sphinganine 1-phosphate | cytosol | 2.7.1.91 | PAS_chr3_0399 | -
SPHPL: sphinganine phosphate lyase | Sphinganine 1-phosphate => Ethanolamine phosphate + Hexadecanal | cytosol | 4.1.2.27 | PAS_chr4_0598 | -
HXDCEALR: hexadecanal:NADP+ delta2-oxidoreductase | H+ + NADPH + Hexadecenal <=> NADP + Hexadecanal | cytosol | 1.3.1.27 | PAS_chr2-1_0072 | -
CERH126: Ceramide-1 hydroxylase (26C) | H+ + Oxygen + NADPH + Ceramide-1 (Sphinganine:n-C26:0) => H2O + NADP + Phytoceramide(C18:C26) | cytosol | 1.14.13.169 | PAS_chr3_0425 | -
CERS2d26: Ceramide-2' synthase (26C) | H+ + Oxygen + NADPH + Ceramide-1 (Sphinganine:n-C26:0) => H2O + NADP + Ceramide-2' (Sphinganine:n-C26:0OH) | cytosol | - | PAS_chr3_0535 | -
IPCS126_PP: Inositol phosphorylceramide synthase (ceramide-1, 26C), yeast-specific | Ceramide-1 (Sphinganine:n-C26:0) + phosphatidyl-1D-myo-inositol, yeast-specific => 1,2-Diacylglycerol, yeast-specific + Inositol phosphorylceramide, ceramide-1 (26C), yeast-specific | cytosol | - | PAS_chr2-2_0330 | -
IPC126PLC_PP: inositol phosphorylceramide, ceramide-1 (26C) phospholipase C | H2O + Inositol phosphorylceramide, ceramide-1 (26C), yeast-specific => H+ + 1D-myo-Inositol 1-phosphate + Ceramide-1 (Sphinganine:n-C26:0) | cytosol | - | PAS_chr4_0866 | -
CERH124: Ceramide-1 hydroxylase (24C) | H+ + Oxygen + NADPH + Ceramide-1 (Sphinganine:n-C24:0) => H2O + NADP + Phytoceramide(C18:C24) | cytosol | 1.14.13.169 | PAS_chr3_0425 | -
CERS2d24: Ceramide-2' synthase (24C) | H+ + Oxygen + NADPH + Ceramide-1 (Sphinganine:n-C24:0) => H2O + NADP + Ceramide-2' (Sphinganine:n-C24:0OH) | cytosol | - | PAS_chr3_0535 | -
IPCS124_PP: Inositol phosphorylceramide synthase (ceramide-1, 24C), yeast-specific | Ceramide-1 (Sphinganine:n-C24:0) + phosphatidyl-1D-myo-inositol, yeast-specific => 1,2-Diacylglycerol, yeast-specific + Inositol phosphorylceramide, ceramide-1 (24C), yeast-specific | cytosol | - | PAS_chr2-2_0330 | -
IPC124PLC_PP: inositol phosphorylceramide, ceramide-1 (24C) phospholipase C | H2O + Inositol phosphorylceramide, ceramide-1 (24C), yeast-specific => H+ + 1D-myo-Inositol 1-phosphate + Ceramide-1 (Sphinganine:n-C24:0) | cytosol | - | PAS_chr4_0866 | -
CERASE118: Ceramidase (cer1_18) | H2O + Ceramide-1 (Sphinganine:n-C18:0) => octadecanoate + Sphinganine | cytosol | 3.5.1.23 | PAS_chr2-2_0252 or PAS_c034_0025 | -
CERASE16d4: Ceramidase (cer16d4) | H2O + Ceramide-1 (Sphinganine:n-C16:1) => Hexadecanoate + sphingosine | cytosol | 3.5.1.23 | PAS_chr2-2_0252 or PAS_c034_0025 | -
SPHK21c: Sphingosine kinase | ATP + sphingosine => H+ + ADP + sphingosine 1-phosphate | cytosol | 2.7.1.91 | PAS_chr3_0399 | -
SGPL12: Sphingosine phosphate lyase | sphingosine 1-phosphate => Ethanolamine phosphate + Hexadecenal | cytosol | 4.1.2.27 | PAS_chr4_0598 | -
CERASE18d4: Ceramidase (cer18d4) | H2O + Ceramide-1 (Sphinganine:n-C18:1) => octadecanoate + sphingosine | cytosol | 3.5.1.23 | PAS_chr2-2_0252 or PAS_c034_0025 | -
SBPP3er: sphingoid base-phosphate phosphatase (sphingosine 1-phosphate), endoplasmic reticulum | H2O + sphingosine 1-phosphate => Phosphate + sphingosine | endoplasmic Reticulum | 3.1.3.4 | PAS_chr3_0597 | -
MIP2CS124_PP: mannose-(inositol-P)2-ceramide synthase (ceramide-1, 24C), yeast-specific | phosphatidyl-1D-myo-inositol, yeast-specific + mannose-inositol phosphorylceramide, ceramide-1 (24C), yeast-specific => 1,2-Diacylglycerol, yeast-specific + mannose-(inositol-P)2-ceramide, ceramide-1 (24C), yeast-specific | cytosol | - | PAS_chr3_0735 | -
MIP2C124PLC_PP: Mannose-(inositol-P)2-ceramide, ceramide-1 (24C) phospholipase C | H2O + mannose-(inositol-P)2-ceramide, ceramide-1 (24C), yeast-specific => H+ + Ceramide-1 (Sphinganine:n-C24:0) + Mannose-(inositol-P)2 | cytosol | - | PAS_chr4_0866 | -
MIP2CS126_PP: mannose-(inositol-P)2-ceramide synthase (ceramide-1, 26C), yeast-specific | phosphatidyl-1D-myo-inositol, yeast-specific + mannose-inositol phosphorylceramide, ceramide-1 (26C), yeast-specific => 1,2-Diacylglycerol, yeast-specific + mannose-(inositol-P)2-ceramide, ceramide-1 (26C), yeast-specific | cytosol | - | PAS_chr3_0735 | -
MIP2C126PLC_PP: Mannose-(inositol-P)2-ceramide, ceramide-1 (26C) phospholipase C | H2O + mannose-(inositol-P)2-ceramide, ceramide-1 (26C), yeast-specific => H+ + Ceramide-1 (Sphinganine:n-C26:0) + Mannose-(inositol-P)2 | cytosol | - | PAS_chr4_0866 | -
MIP2CS224_PP: mannose-(inositol-P)2-ceramide synthase (ceramide-2, 26C), yeast specific | phosphatidyl-1D-myo-inositol, yeast-specific + mannose-inositol phosphorylceramide, ceramide-2 (24C), yeast-specific => 1,2-Diacylglycerol, yeast-specific + mannose-(inositol-P)2-ceramide, ceramide-2 (24C), yeast-specific | cytosol | - | PAS_chr3_0735 | -
MIP2C224PLC_PP: Mannose-(inositol-P)2-ceramide, ceramide-2 (24C) phospholipase C | H2O + mannose-(inositol-P)2-ceramide, ceramide-2 (24C), yeast-specific => H+ + Phytoceramide(C18:C24) + Mannose-(inositol-P)2 | cytosol | - | PAS_chr4_0866 | -
MIP2CS226_PP: mannose-(inositol-P)2-ceramide synthase (ceramide-2, 24C), yeast-specific | phosphatidyl-1D-myo-inositol, yeast-specific + mannose-inositol phosphorylceramide, ceramide-2 (26C), yeast-specific => 1,2-Diacylglycerol, yeast-specific + mannose-(inositol-P)2-ceramide, ceramide-2 (26C), yeast-specific | cytosol | - | PAS_chr3_0735 | -
MIP2C226PLC_PP: Mannose-(inositol-P)2-ceramide, ceramide-2 (26C) phospholipase C | H2O + mannose-(inositol-P)2-ceramide, ceramide-2 (26C), yeast-specific => H+ + Phytoceramide(C18:C26) + Mannose-(inositol-P)2 | cytosol | - | PAS_chr4_0866 | -
MIP2CS324_PP: mannose-(inositol-P)2-ceramide synthase (ceramide-3, 24C), yeast specific | phosphatidyl-1D-myo-inositol, yeast-specific + mannose-inositol phosphorylceramide, ceramide-3 (24C), yeast-specific => 1,2-Diacylglycerol, yeast-specific + mannose-(inositol-P)2-ceramide, ceramide-3 (24C), yeast-specific | cytosol | - | PAS_chr3_0735 | -
MIP2C324PLC_PP: Mannose-(inositol-P)2-ceramide, ceramide-3 (24C) phospholipase C | H2O + mannose-(inositol-P)2-ceramide, ceramide-3 (24C), yeast-specific => H+ + Ceramide-3 (Phytosphingosine:n-C24:0OH) + Mannose-(inositol-P)2 | cytosol | - | PAS_chr4_0866 | -
MIP2CS326_PP: mannose-(inositol-P)2-ceramide synthase (ceramide-3, 26C), yeast-specific | phosphatidyl-1D-myo-inositol, yeast-specific + mannose-inositol phosphorylceramide, ceramide-3 (26C) => 1,2-Diacylglycerol, yeast-specific + mannose-(inositol-P)2-ceramide, ceramide-3 (26C), yeast-specific | cytosol | - | PAS_chr3_0735 | -
MIP2C326PLC_PP: Mannose-(inositol-P)2-ceramide, ceramide-3 (26C) phospholipase C | H2O + mannose-(inositol-P)2-ceramide, ceramide-3 (26C), yeast-specific => H+ + Ceramide-3 (Phytosphingosine:n-C26:0OH) + Mannose-(inositol-P)2 | cytosol | - | PAS_chr4_0866 | -
MIPC124PLC_PP: Mannose-inositol phosphorylceramide, ceramide-1 (24C) phospholipase C | H2O + mannose-inositol phosphorylceramide, ceramide-1 (24C), yeast-specific => H+ + Ceramide-1 (Sphinganine:n-C24:0) + mannose-1D-myo-Inositol 1-phosphate | cytosol | - | PAS_chr4_0866 | -
MIPC126PLC_PP: Mannose-inositol phosphorylceramide, ceramide-1 (26C) phospholipase C | H2O + mannose-inositol phosphorylceramide, ceramide-1 (26C), yeast-specific => H+ + Ceramide-1 (Sphinganine:n-C26:0) + mannose-1D-myo-Inositol 1-phosphate | cytosol | - | PAS_chr4_0866 | -
MIPC224PLC_PP: Mannose-inositol phosphorylceramide, ceramide-2 (24C) phospholipase C | H2O + mannose-inositol phosphorylceramide, ceramide-2 (24C), yeast-specific => H+ + Phytoceramide(C18:C24) + mannose-1D-myo-Inositol 1-phosphate | cytosol | - | PAS_chr4_0866 | -
MIPC226PLC_PP: Mannose-inositol phosphorylceramide, ceramide-2 (26C) phospholipase C | H2O + mannose-inositol phosphorylceramide, ceramide-2 (26C), yeast-specific => H+ + Phytoceramide(C18:C26) + mannose-1D-myo-Inositol 1-phosphate | cytosol | - | PAS_chr4_0866 | -
MIPC324PLC_PP: Mannose-inositol phosphorylceramide, ceramide-3 (24C) phospholipase C | H2O + mannose-inositol phosphorylceramide, ceramide-3 (24C), yeast-specific => H+ + Ceramide-3 (Phytosphingosine:n-C24:0OH) + mannose-1D-myo-Inositol 1-phosphate | cytosol | - | PAS_chr4_0866 | -
MIPC326PLC_PP: Mannose-inositol phosphorylceramide, ceramide-3 (26C) phospholipase C | H2O + mannose-inositol phosphorylceramide, ceramide-3 (26C) => H+ + Ceramide-3 (Phytosphingosine:n-C26:0OH) + mannose-1D-myo-Inositol 1-phosphate | cytosol | - | PAS_chr4_0866 | -
SBPP2er: sphingoid base-phosphate phosphatase (phytosphingosine 1-phosphate), endoplasmic reticulum | H2O + Phytosphingosine 1-phosphate => Phosphate + Phytosphingosine | endoplasmic Reticulum | 3.1.3 | PAS_chr3_0597 | -
CERS224er: Ceramide-2 synthase (24C), endoplasmic reticular | Tetracosanoyl-CoA + Phytosphingosine => H+ + CoA + Phytoceramide(C18:C24) | endoplasmic Reticulum | - | PAS_chr1-1_0358 or PAS_chr2-2_0252 | -
CERASE224er: alkaline ceramidase (ceramide-2), endoplasmic reticulum | H+ + CoA + Phytoceramide(C18:C24) => Tetracosanoyl-CoA + Phytosphingosine | endoplasmic Reticulum | 3.5.1.23 | PAS_chr2-2_0252 | -
CERS226er: Ceramide-2 synthase (26C), endoplasmic reticular | Hexacosanoyl-CoA + Phytosphingosine => H+ + CoA + Phytoceramide(C18:C26) | endoplasmic Reticulum | - | PAS_chr1-1_0358 or PAS_chr2-2_0252 | -
CERASE226er: alkaline ceramidase (ceramide-2), endoplasmic reticulum | H+ + CoA + Phytoceramide(C18:C26) => Hexacosanoyl-CoA + Phytosphingosine | endoplasmic Reticulum | 3.5.1.23 | PAS_chr2-2_0252 | -
CERS126er: Ceramide-1 synthase (26C), endoplasmic reticular | Sphinganine + Hexacosanoyl-CoA => H+ + CoA + Ceramide-1 (Sphinganine:n-C26:0) | endoplasmic Reticulum | 2.3.1.24 | PAS_chr1-1_0358 or PAS_chr2-2_0252 | -
CERASE126er: alkaline ceramidase (ceramide-1), endoplasmic reticulum | H+ + CoA + Ceramide-1 (Sphinganine:n-C26:0) => Sphinganine + Hexacosanoyl-CoA | endoplasmic Reticulum | 3.5.1.23 | PAS_chr2-2_0252 | -
CERS124er: Ceramide-1 synthase (24C), endoplasmic reticular | Sphinganine + Tetracosanoyl-CoA => H+ + CoA + Ceramide-1 (Sphinganine:n-C24:0) | endoplasmic Reticulum | 2.3.1.24 | PAS_chr1-1_0358 or PAS_chr2-2_0252 | -
CERASE124er: alkaline ceramidase (ceramide-1), endoplasmic reticulum | H+ + CoA + Ceramide-1 (Sphinganine:n-C24:0) => Sphinganine + Tetracosanoyl-CoA | endoplasmic Reticulum | 3.5.1.23 | PAS_chr2-2_0252 | -
SBPP1er: sphingoid base-phosphate phosphatase (sphinganine 1-phosphatase), endoplasmic reticulum | H2O + Sphinganine 1-phosphate => Phosphate + Sphinganine | endoplasmic Reticulum | 3.1.3.4, 3.1.3.- | PAS_chr3_0597 | -
SERPT: serine C-palmitoyltransferase | H+ + L-Serine + Palmitoyl-CoA => CO2 + CoA + 3-Dehydrosphinganine | cytosol | 2.3.1.50 | PAS_FragB_0040 and PAS_chr3_0733 | -
3DSPHR: 3-Dehydrosphinganine reductase | H+ + NADPH + 3-Dehydrosphinganine => NADP + Sphinganine | cytosol | 1.1.1.102 | PAS_chr1-4_0149 | -